Glycolysis / Gluconeogenesis in an organism or community that the file does not name
Subsystem of Zea_mays_SEED_model (pascalschlaepferprivate/fba_model_tests), a genome-scale metabolic model of an organism or community that the file does not name. It holds 43 reactions.
The model file names no subsystems; reactions are grouped by the subsystem or pathway that their identifiers have in BiGG, VMH, KEGG or MetaCyc, so a group may be only a fragment of its pathway.

1. ATP pyruvate 2 O phosphotransferase d0 (rxn00148_d0), EC 2.7.1.40
   ATP + Pyruvate ⇌ ADP + Phosphoenolpyruvate + H+  (stroma_0)
   Genes: unknown gene

2. 2 phospho D glycerate hydro lyase phosphoenolpyruvate forming d0 (rxn00459_d0), EC 4.2.1.11
   2-Phospho-D-glycerate ⇌ H2O + Phosphoenolpyruvate  (stroma_0)
   Genes: unknown gene

3. ATP oxaloacetate carboxy lyase transphosphorylatingphosphoenolpyruvate forming (rxn00247_c0), EC 4.1.1.49
   ATP + Oxaloacetate → ADP + CO2 + Phosphoenolpyruvate  (cytosol_0)
   Genes: unknown gene

4. ATP pyruvate 2 O phosphotransferase (rxn00148_c0), EC 2.7.1.40
   ATP + Pyruvate ⇌ ADP + Phosphoenolpyruvate + H+  (cytosol_0)
   Genes: unknown gene

5. 2 phospho D glycerate hydro lyase phosphoenolpyruvate forming (rxn00459_c0), EC 4.2.1.11
   2-Phospho-D-glycerate ⇌ H2O + Phosphoenolpyruvate  (cytosol_0)
   Genes: unknown gene

6. ATP oxaloacetate carboxy lyase transphosphorylatingphosphoenolpyruvate forming n0 (rxn00247_n0), EC 4.1.1.49
   ATP + Oxaloacetate → ADP + CO2 + Phosphoenolpyruvate  (nucleus_0)
   Genes: unknown gene

7. 2 phospho D glycerate hydro lyase phosphoenolpyruvate forming n0 (rxn00459_n0), EC 4.2.1.11
   2-Phospho-D-glycerate ⇌ H2O + Phosphoenolpyruvate  (nucleus_0)
   Genes: unknown gene

8. (S)-Lactate:NAD+ oxidoreductase (rxn00499_c0), EC 1.1.1.27
   NAD + L-Lactate ⇌ NADH + Pyruvate + H+  (cytosol_0)
   Genes: unknown gene

9. Acetaldehyde:NAD+ oxidoreductase (rxn00506_d0), EC 1.2.1.3, 1.2.1.5
   H2O + NAD + Acetaldehyde → NADH + Acetate + 2 H+  (stroma_0)
   Genes: unknown gene

10. Acetate:CoA ligase (AMP-forming) (rxn00175_d0), EC 6.2.1.1
   ATP + CoA + Acetate → PPi + AMP + Acetyl-CoA + H+  (stroma_0)
   Genes: unknown gene

11. Acetaldehyde:NAD+ oxidoreductase (rxn00506_m0), EC 1.2.1.3, 1.2.1.5
   H2O + NAD + Acetaldehyde → NADH + Acetate + 2 H+  (mitochondria_0)
   Genes: unknown gene

12. Ethanol:NAD+ oxidoreductase (rxn00543_c0), EC 1.1.1.1, 1.1.1.71
   NAD + Ethanol ⇌ NADH + H+ + Acetaldehyde  (cytosol_0)
   Genes: unknown gene

13. Acetaldehyde:NAD+ oxidoreductase (rxn00506_c0), EC 1.2.1.3, 1.2.1.5
   H2O + NAD + Acetaldehyde → NADH + Acetate + 2 H+  (cytosol_0)
   Genes: unknown gene

14. D glyceraldehyde 3 phosphate aldose ketose isomerase m0 (rxn00747_m0), EC 5.3.1.1
   Glyceraldehyde3-phosphate ⇌ Glycerone-phosphate  (mitochondria_0)
   Genes: unknown gene

15. D-Glyceraldehyde-3-phosphate:NAD+ oxidoreductase(phosphorylating) (rxn00781_m0), EC 1.2.1.12, 1.2.1.59
   NAD + Phosphate + Glyceraldehyde3-phosphate ⇌ NADH + H+ + 1,3-Bisphospho-D-glycerate  (mitochondria_0)
   Genes: unknown gene

16. D-Glyceraldehyde-3-phosphate:NAD+ oxidoreductase(phosphorylating) (rxn00781_n0), EC 1.2.1.12, 1.2.1.59
   NAD + Phosphate + Glyceraldehyde3-phosphate ⇌ NADH + H+ + 1,3-Bisphospho-D-glycerate  (nucleus_0)
   Genes: unknown gene

17. 2-Phospho-D-glycerate 2,3-phosphomutase (rxn01106_c0), EC 5.4.2.1, 5.4.2.11, 5.4.2.12
   2-Phospho-D-glycerate ⇌ 3-Phosphoglycerate  (cytosol_0)
   Genes: unknown gene

18. ATP:3-phospho-D-glycerate 1-phosphotransferase (rxn01100_c0), EC 2.7.2.3
   ATP + 3-Phosphoglycerate ⇌ ADP + 1,3-Bisphospho-D-glycerate  (cytosol_0)
   Genes: unknown gene

19. D-Glyceraldehyde-3-phosphate:NAD+ oxidoreductase(phosphorylating) (rxn00781_c0), EC 1.2.1.12, 1.2.1.59
   NAD + Phosphate + Glyceraldehyde3-phosphate ⇌ NADH + H+ + 1,3-Bisphospho-D-glycerate  (cytosol_0)
   Genes: unknown gene

20. 2-Phospho-D-glycerate 2,3-phosphomutase (rxn01106_d0), EC 5.4.2.1, 5.4.2.11, 5.4.2.12
   2-Phospho-D-glycerate ⇌ 3-Phosphoglycerate  (stroma_0)
   Genes: unknown gene

21. ATP:3-phospho-D-glycerate 1-phosphotransferase (rxn01100_d0), EC 2.7.2.3
   ATP + 3-Phosphoglycerate ⇌ ADP + 1,3-Bisphospho-D-glycerate  (stroma_0)
   Genes: unknown gene

22. D-Glyceraldehyde-3-phosphate:NAD+ oxidoreductase(phosphorylating) (rxn00781_d0), EC 1.2.1.12, 1.2.1.59
   NAD + Phosphate + Glyceraldehyde3-phosphate ⇌ NADH + H+ + 1,3-Bisphospho-D-glycerate  (stroma_0)
   Genes: unknown gene

23. D-Glyceraldehyde-3-phosphate:NADP+ oxidoreductase(phosphorylating) (rxn00782_d0), EC 1.2.1.13, 1.2.1.59
   NADP + Phosphate + Glyceraldehyde3-phosphate ⇌ NADPH + H+ + 1,3-Bisphospho-D-glycerate  (stroma_0)
   Genes: unknown gene

24. ATP beta D glucose 6 phosphotransferase m0 (rxn01169_m0), EC 2.7.1.1, 2.7.1.2
   ATP + beta-D-Glucose → ADP + H+ + beta-D-Glucose 6-phosphate  (mitochondria_0)
   Genes: unknown gene

25. beta-D-Glucose 6-phosphate ketol-isomerase (rxn02380_d0), EC 5.3.1.9
   beta-D-Glucose 6-phosphate ⇌ D-fructose-6-phosphate  (stroma_0)
   Genes: unknown gene

26. ATP:alpha-D-glucose 6-phosphotransferase (rxn15249_m0), EC 2.7.1.1, 2.7.1.2
   ATP + ALPHA-D-GLUCOSE → ADP + H+ + 6-O-phosphonato-alpha-D-glucopyranose  (mitochondria_0)
   Genes: unknown gene

27. phosphoglucose mutase (rxn20583_c0), EC 5.4.2.2
   Glucose-1-phosphate ⇌ 6-O-phosphonato-alpha-D-glucopyranose  (cytosol_0)
   Genes: unknown gene

28. alpha-D-Glucose 6-phosphate phosphohydrolase (rxn15250_c0), EC 3.1.3.9
   H2O + 6-O-phosphonato-alpha-D-glucopyranose ⇌ Phosphate + ALPHA-D-GLUCOSE  (cytosol_0)
   Genes: unknown gene

29. alpha D Glucose 6 phosphate ketol isomerase (rxn15364_c0), EC 5.3.1.9
   6-O-phosphonato-alpha-D-glucopyranose ⇌ 6-O-phosphonato-beta-D-fructofuranose  (cytosol_0)
   Genes: unknown gene

30. ATP D fructose 6 phosphate 1 phosphotransferase (rxn15493_c0), EC 2.7.1.11
   ATP + 6-O-phosphonato-beta-D-fructofuranose → ADP + H+ + 1,6-di-O-phosphonato-beta-D-fructofuranose  (cytosol_0)
   Genes: unknown gene

31. beta D fructose 1 6 bisphosphate D glyceraldehyde 3 phosphate lyase glycerone phosphate forming (rxn15116_c0), EC 4.1.2.13
   1,6-di-O-phosphonato-beta-D-fructofuranose ⇌ Glycerone-phosphate + Glyceraldehyde3-phosphate  (cytosol_0)
   Genes: unknown gene

32. D glyceraldehyde 3 phosphate aldose ketose isomerase (rxn00747_c0), EC 5.3.1.1
   Glyceraldehyde3-phosphate ⇌ Glycerone-phosphate  (cytosol_0)
   Genes: unknown gene

33. D-glyceraldehyde 3-phosphate:NADP+ oxidoreductase (rxn00779_c0), EC 1.2.1.9
   H2O + NADP + Glyceraldehyde3-phosphate → NADPH + 2 H+ + 3-Phosphoglycerate  (cytosol_0)
   Genes: unknown gene

34. beta D Fructose 1 6 bisphosphate 1 phosphohydrolase (rxn15494_c0), EC 3.1.3.11
   H2O + 1,6-di-O-phosphonato-beta-D-fructofuranose ⇌ Phosphate + 6-O-phosphonato-beta-D-fructofuranose  (cytosol_0)
   Genes: unknown gene

35. glucose-6-phosphate isomerase, putative (rxn31240_c0), EC 5.1.3.15
   6-O-phosphonato-alpha-D-glucopyranose ⇌ beta-D-Glucose 6-phosphate  (cytosol_0)
   Genes: unknown gene

36. beta-D-Glucose 6-phosphate ketol-isomerase (rxn02380_c0), EC 5.3.1.9
   beta-D-Glucose 6-phosphate ⇌ D-fructose-6-phosphate  (cytosol_0)
   Genes: unknown gene

37. phosphoglucose mutase d0 (rxn20583_d0), EC 5.4.2.2
   Glucose-1-phosphate ⇌ 6-O-phosphonato-alpha-D-glucopyranose  (stroma_0)
   Genes: unknown gene

38. alpha-D-Glucose 6-phosphate phosphohydrolase (rxn15250_d0), EC 3.1.3.9
   H2O + 6-O-phosphonato-alpha-D-glucopyranose ⇌ Phosphate + ALPHA-D-GLUCOSE  (stroma_0)
   Genes: unknown gene

39. alpha D Glucose 6 phosphate ketol isomerase d0 (rxn15364_d0), EC 5.3.1.9
   6-O-phosphonato-alpha-D-glucopyranose ⇌ 6-O-phosphonato-beta-D-fructofuranose  (stroma_0)
   Genes: unknown gene

40. ATP D fructose 6 phosphate 1 phosphotransferase d0 (rxn15493_d0), EC 2.7.1.11
   ATP + 6-O-phosphonato-beta-D-fructofuranose → ADP + H+ + 1,6-di-O-phosphonato-beta-D-fructofuranose  (stroma_0)
   Genes: unknown gene

41. beta D fructose 1 6 bisphosphate D glyceraldehyde 3 phosphate lyase glycerone phosphate forming d0 (rxn15116_d0), EC 4.1.2.13
   1,6-di-O-phosphonato-beta-D-fructofuranose ⇌ Glycerone-phosphate + Glyceraldehyde3-phosphate  (stroma_0)
   Genes: unknown gene

42. D glyceraldehyde 3 phosphate aldose ketose isomerase d0 (rxn00747_d0), EC 5.3.1.1
   Glyceraldehyde3-phosphate ⇌ Glycerone-phosphate  (stroma_0)
   Genes: unknown gene

43. beta D Fructose 1 6 bisphosphate 1 phosphohydrolase d0 (rxn15494_d0), EC 3.1.3.11
   H2O + 1,6-di-O-phosphonato-beta-D-fructofuranose ⇌ Phosphate + 6-O-phosphonato-beta-D-fructofuranose  (stroma_0)
   Genes: unknown gene